Reactions with no subsystem in Saccharomyces cerevisiae S288C (part 37 of 84)
Subsystem of RBA model of The Consensus Genome-Scale Metabolic Model of Yeast (SchubertP/DeleteriousGenes), a genome-scale metabolic model of Saccharomyces cerevisiae S288C. It holds 5178 reactions and 1384 genes.

reaction | equation | compartment | EC | gene rule | PMID
PROD_YHR183W: production reaction for YHR183W (µmol) | 0.047 Ala-tRNA(Ala) + 0.978 GTP + 1.467 H2O + 0.007 Cys-tRNA(Cys) + 0.031 Asp-tRNA(Asp) + 0.027 Glu-tRNA(Glu) + 0.022 Phe-tRNA(Phe) + 0.047 Gly-tRNA(Gly) + 0.009 His-tRNA(His) + 0.036 Ile-tRNA(Ile) + 0.033 Lys-tRNA(Lys) + 0.042 Leu-tRNA(Leu) + 0.011 Met-tRNA(Met) + 0.021 Asn-tRNA(Asn) + 0.021 Pro-tRNA(Pro) + 0.014 Gln-tRNA(Gln) + 0.021 Arg-tRNA(Arg) + 0.03 Ser-tRNA(Ser) + 0.019 Thr-tRNA(Thr) + 0.028 Val-tRNA(Val) + 0.008 Trp-tRNA(Trp) + 0.015 Tyr-tRNA(Tyr) + 0.489 ATP → 0.047 tRNA(Ala) + 0.978 GDP + 1.467 phosphate + 1.956 H+ + 0.007 tRNA(Cys) + 0.031 tRNA(Asp) + 0.027 tRNA(Glu) + 0.022 tRNA(Phe) + 0.047 tRNA(Gly) + 0.009 tRNA(His) + 0.036 tRNA(Ile) + 0.033 tRNA(Lys) + 0.042 tRNA(Leu) + 0.011 tRNA(Met) + 0.021 tRNA(Asn) + 0.021 tRNA(Pro) + 0.014 tRNA(Gln) + 0.021 tRNA(Arg) + 0.03 tRNA(Ser) + 0.019 tRNA(Thr) + 0.028 tRNA(Val) + 0.008 tRNA(Trp) + 0.015 tRNA(Tyr) + 0.489 capacity pm_translation + 0.489 ADP + 0.02445 capacity pm_folding + macromolecule YHR183W (P38720) | cytoplasm | - | - | -
V_EC_GND_iso2: GND_iso2_enzyme concentration (µmol) | macromolecule YHR183W (P38720) [cytoplasm] + 40.3417 fwd efficiency GND_iso2_enzyme [cytoplasm] → 0.489 compartment density for c [cytoplasm] + 0.489 compartment density for cell [cell] | several | - | GND1 | -
PROD_YHR188C: production reaction for YHR188C (µmol) | 0.035 Ala-tRNA(Ala) [cytoplasm] + 1.22 GTP [cytoplasm] + 1.83 H2O [cytoplasm] + 0.008 Cys-tRNA(Cys) [cytoplasm] + 0.041 Asp-tRNA(Asp) [cytoplasm] + 0.031 Glu-tRNA(Glu) [cytoplasm] + 0.035 Phe-tRNA(Phe) [cytoplasm] + 0.029 Gly-tRNA(Gly) [cytoplasm] + 0.013 His-tRNA(His) [cytoplasm] + 0.033 Ile-tRNA(Ile) [cytoplasm] + 0.027 Lys-tRNA(Lys) [cytoplasm] + 0.077 Leu-tRNA(Leu) [cytoplasm] + 0.017 Met-tRNA(Met) [cytoplasm] + 0.026 Asn-tRNA(Asn) [cytoplasm] + 0.037 Pro-tRNA(Pro) [cytoplasm] + 0.021 Gln-tRNA(Gln) [cytoplasm] + 0.025 Arg-tRNA(Arg) [cytoplasm] + 0.055 Ser-tRNA(Ser) [cytoplasm] + 0.047 Thr-tRNA(Thr) [cytoplasm] + 0.024 Val-tRNA(Val) [cytoplasm] + 0.008 Trp-tRNA(Trp) [cytoplasm] + 0.021 Tyr-tRNA(Tyr) [cytoplasm] + 0.61 ATP [cytoplasm] → 0.035 tRNA(Ala) [cytoplasm] + 1.22 GDP [cytoplasm] + 1.83 phosphate [cytoplasm] + 2.44 H+ [cytoplasm] + 0.008 tRNA(Cys) [cytoplasm] + 0.041 tRNA(Asp) [cytoplasm] + 0.031 tRNA(Glu) [cytoplasm] + 0.035 tRNA(Phe) [cytoplasm] + 0.029 tRNA(Gly) [cytoplasm] + 0.013 tRNA(His) [cytoplasm] + 0.033 tRNA(Ile) [cytoplasm] + 0.027 tRNA(Lys) [cytoplasm] + 0.077 tRNA(Leu) [cytoplasm] + 0.017 tRNA(Met) [cytoplasm] + 0.026 tRNA(Asn) [cytoplasm] + 0.037 tRNA(Pro) [cytoplasm] + 0.021 tRNA(Gln) [cytoplasm] + 0.025 tRNA(Arg) [cytoplasm] + 0.055 tRNA(Ser) [cytoplasm] + 0.047 tRNA(Thr) [cytoplasm] + 0.024 tRNA(Val) [cytoplasm] + 0.008 tRNA(Trp) [cytoplasm] + 0.021 tRNA(Tyr) [cytoplasm] + 0.61 capacity pm_translation [cytoplasm] + 0.61 ADP [cytoplasm] + 0.0305 capacity pm_folding [cytoplasm] + macromolecule YHR188C (P38875) [endoplasmic reticulum] | several | - | - | -
PROD_YHR190W: production reaction for YHR190W (µmol) | 0.021 Ala-tRNA(Ala) + 0.888 GTP + 1.332 H2O + 0.008 Cys-tRNA(Cys) + 0.027 Asp-tRNA(Asp) + 0.033 Glu-tRNA(Glu) + 0.022 Phe-tRNA(Phe) + 0.016 Gly-tRNA(Gly) + 0.014 His-tRNA(His) + 0.032 Ile-tRNA(Ile) + 0.029 Lys-tRNA(Lys) + 0.064 Leu-tRNA(Leu) + 0.011 Met-tRNA(Met) + 0.022 Asn-tRNA(Asn) + 0.016 Pro-tRNA(Pro) + 0.018 Gln-tRNA(Gln) + 0.018 Arg-tRNA(Arg) + 0.021 Ser-tRNA(Ser) + 0.02 Thr-tRNA(Thr) + 0.026 Val-tRNA(Val) + 0.003 Trp-tRNA(Trp) + 0.023 Tyr-tRNA(Tyr) + 0.001 Mg(2+) + 0.444 ATP → 0.021 tRNA(Ala) + 0.888 GDP + 1.332 phosphate + 1.776 H+ + 0.008 tRNA(Cys) + 0.027 tRNA(Asp) + 0.033 tRNA(Glu) + 0.022 tRNA(Phe) + 0.016 tRNA(Gly) + 0.014 tRNA(His) + 0.032 tRNA(Ile) + 0.029 tRNA(Lys) + 0.064 tRNA(Leu) + 0.011 tRNA(Met) + 0.022 tRNA(Asn) + 0.016 tRNA(Pro) + 0.018 tRNA(Gln) + 0.018 tRNA(Arg) + 0.021 tRNA(Ser) + 0.02 tRNA(Thr) + 0.026 tRNA(Val) + 0.003 tRNA(Trp) + 0.023 tRNA(Tyr) + 0.444 capacity pm_translation + 0.444 ADP + 0.0222 capacity pm_folding + macromolecule YHR190W (P29704) | cytoplasm | - | - | -
V_EC_SQLS: SQLS_enzyme concentration (µmol) | macromolecule YHR190W (P29704) [cytoplasm] + 6.12709 fwd efficiency SQLS_enzyme [cytoplasm] → 0.444 compartment density for c [cytoplasm] + 0.444 compartment density for cell [cell] | several | - | ERG9 | -
PROD_YHR201C: production reaction for YHR201C (µmol) | 0.018 Ala-tRNA(Ala) + 0.794 GTP + 1.191 H2O + 0.005 Cys-tRNA(Cys) + 0.026 Asp-tRNA(Asp) + 0.034 Glu-tRNA(Glu) + 0.015 Phe-tRNA(Phe) + 0.024 Gly-tRNA(Gly) + 0.007 His-tRNA(His) + 0.027 Ile-tRNA(Ile) + 0.032 Lys-tRNA(Lys) + 0.043 Leu-tRNA(Leu) + 0.008 Met-tRNA(Met) + 0.022 Asn-tRNA(Asn) + 0.009 Pro-tRNA(Pro) + 0.015 Gln-tRNA(Gln) + 0.019 Arg-tRNA(Arg) + 0.035 Ser-tRNA(Ser) + 0.009 Thr-tRNA(Thr) + 0.032 Val-tRNA(Val) + 0.003 Trp-tRNA(Trp) + 0.014 Tyr-tRNA(Tyr) + 0.001 Mn(2+) + 0.397 ATP → 0.018 tRNA(Ala) + 0.794 GDP + 1.191 phosphate + 1.588 H+ + 0.005 tRNA(Cys) + 0.026 tRNA(Asp) + 0.034 tRNA(Glu) + 0.015 tRNA(Phe) + 0.024 tRNA(Gly) + 0.007 tRNA(His) + 0.027 tRNA(Ile) + 0.032 tRNA(Lys) + 0.043 tRNA(Leu) + 0.008 tRNA(Met) + 0.022 tRNA(Asn) + 0.009 tRNA(Pro) + 0.015 tRNA(Gln) + 0.019 tRNA(Arg) + 0.035 tRNA(Ser) + 0.009 tRNA(Thr) + 0.032 tRNA(Val) + 0.003 tRNA(Trp) + 0.014 tRNA(Tyr) + 0.397 capacity pm_translation + 0.397 ADP + 0.01985 capacity pm_folding + macromolecule YHR201C (P38698) | cytoplasm | - | - | -
V_EC_r_4723_iso2: r_4723_iso2_enzyme concentration (µmol) | macromolecule YHR201C (P38698) [cytoplasm] + 0.079038 fwd efficiency r_4723_iso2_enzyme [cytoplasm] → 0.397 compartment density for c [cytoplasm] + 0.397 compartment density for cell [cell] | several | - | PPX1 | -
V_EC_PPA2_iso2: PPA2_iso2_enzyme concentration (µmol) | macromolecule YHR201C (P38698) [cytoplasm] + 31.086 fwd efficiency PPA2_iso2_enzyme [cytoplasm] → 0.397 compartment density for c [cytoplasm] + 0.397 compartment density for cell [cell] | several | - | PPX1 | -
V_EC_r_4725_iso2: r_4725_iso2_enzyme concentration (µmol) | macromolecule YHR201C (P38698) [cytoplasm] + 79.038 fwd efficiency r_4725_iso2_enzyme [cytoplasm] → 0.397 compartment density for c [cytoplasm] + 0.397 compartment density for cell [cell] | several | - | PPX1 | -
V_EC_r_4724_iso2: r_4724_iso2_enzyme concentration (µmol) | macromolecule YHR201C (P38698) [cytoplasm] + 0.79038 fwd efficiency r_4724_iso2_enzyme [cytoplasm] → 0.397 compartment density for c [cytoplasm] + 0.397 compartment density for cell [cell] | several | - | PPX1 | -
V_EC_r_4333_iso2: r_4333_iso2_enzyme concentration (µmol) | macromolecule YHR201C (P38698) [cytoplasm] + 79.038 fwd efficiency r_4333_iso2_enzyme [cytoplasm] + 79.038 rev efficiency r_4333_iso2_enzyme [cytoplasm] → 0.397 compartment density for c [cytoplasm] + 0.397 compartment density for cell [cell] | several | - | PPX1 | -
PROD_YHR208W: production reaction for YHR208W (µmol) | 0.03 Ala-tRNA(Ala) [cytoplasm] + 0.786 GTP [cytoplasm] + 1.572 H2O [cytoplasm] + 0.004 Cys-tRNA(Cys) [cytoplasm] + 0.015 Asp-tRNA(Asp) [cytoplasm] + 0.023 Glu-tRNA(Glu) [cytoplasm] + 0.014 Phe-tRNA(Phe) [cytoplasm] + 0.034 Gly-tRNA(Gly) [cytoplasm] + 0.006 His-tRNA(His) [cytoplasm] + 0.021 Ile-tRNA(Ile) [cytoplasm] + 0.028 Lys-tRNA(Lys) [cytoplasm] + 0.04 Leu-tRNA(Leu) [cytoplasm] + 0.007 Met-tRNA(Met) [cytoplasm] + 0.019 Asn-tRNA(Asn) [cytoplasm] + 0.026 Pro-tRNA(Pro) [cytoplasm] + 0.015 Gln-tRNA(Gln) [cytoplasm] + 0.017 Arg-tRNA(Arg) [cytoplasm] + 0.017 Ser-tRNA(Ser) [cytoplasm] + 0.032 Thr-tRNA(Thr) [cytoplasm] + 0.022 Val-tRNA(Val) [cytoplasm] + 0.008 Trp-tRNA(Trp) [cytoplasm] + 0.015 Tyr-tRNA(Tyr) [cytoplasm] + 0.001 pyridoxal 5'-phosphate [cytoplasm] + 0.786 ATP [cytoplasm] + 0.393 ATP [mitochondrion] + 0.393 H2O [mitochondrion] → 0.03 tRNA(Ala) [cytoplasm] + 0.786 GDP [cytoplasm] + 1.572 phosphate [cytoplasm] + 1.965 H+ [cytoplasm] + 0.004 tRNA(Cys) [cytoplasm] + 0.015 tRNA(Asp) [cytoplasm] + 0.023 tRNA(Glu) [cytoplasm] + 0.014 tRNA(Phe) [cytoplasm] + 0.034 tRNA(Gly) [cytoplasm] + 0.006 tRNA(His) [cytoplasm] + 0.021 tRNA(Ile) [cytoplasm] + 0.028 tRNA(Lys) [cytoplasm] + 0.04 tRNA(Leu) [cytoplasm] + 0.007 tRNA(Met) [cytoplasm] + 0.019 tRNA(Asn) [cytoplasm] + 0.026 tRNA(Pro) [cytoplasm] + 0.015 tRNA(Gln) [cytoplasm] + 0.017 tRNA(Arg) [cytoplasm] + 0.017 tRNA(Ser) [cytoplasm] + 0.032 tRNA(Thr) [cytoplasm] + 0.022 tRNA(Val) [cytoplasm] + 0.008 tRNA(Trp) [cytoplasm] + 0.015 tRNA(Tyr) [cytoplasm] + 0.393 capacity pm_translation [cytoplasm] + 0.786 ADP [cytoplasm] + 0.01965 capacity pm_folding [cytoplasm] + 0.01965 capacity pm_tom_translocation [cytoplasm] + 0.393 ADP [mitochondrion] + 0.393 phosphate [mitochondrion] + 0.393 H+ [mitochondrion] + 0.01965 capacity pm_tim23_translocation [cytoplasm] + macromolecule YHR208W (P38891) [mitochondrion] | several | - | - | -
V_EC_r_0026_iso3: r_0026_iso3_enzyme concentration (µmol) | macromolecule YHR208W (P38891) [mitochondrion] + 1.11328 fwd efficiency r_0026_iso3_enzyme [cytoplasm] → 0.393 compartment density for m [mitochondrion] + 0.393 compartment density for cell [cell] | several | - | BAT1 | -
V_EC_VALTAim: VALTAim_enzyme concentration (µmol) | macromolecule YHR208W (P38891) [mitochondrion] + 13.6211 fwd efficiency VALTAim_enzyme [cytoplasm] + 15.1345 rev efficiency VALTAim_enzyme [cytoplasm] → 0.393 compartment density for m [mitochondrion] + 0.393 compartment density for cell [cell] | several | - | BAT1 | -
V_EC_ILETAm: ILETAm_enzyme concentration (µmol) | macromolecule YHR208W (P38891) [mitochondrion] + 30.636 fwd efficiency ILETAm_enzyme [cytoplasm] + 30.636 rev efficiency ILETAm_enzyme [cytoplasm] → 0.393 compartment density for m [mitochondrion] + 0.393 compartment density for cell [cell] | several | - | BAT1 | -
V_EC_LEUTAm: LEUTAm_enzyme concentration (µmol) | macromolecule YHR208W (P38891) [mitochondrion] + 34.434 fwd efficiency LEUTAm_enzyme [cytoplasm] + 34.434 rev efficiency LEUTAm_enzyme [cytoplasm] → 0.393 compartment density for m [mitochondrion] + 0.393 compartment density for cell [cell] | several | - | BAT1 | -
PROD_YHR215W: production reaction for YHR215W (µmol) | 0.029 Ala-tRNA(Ala) [cytoplasm] + 0.934 GTP [cytoplasm] + 1.401 H2O [cytoplasm] + 0.009 Cys-tRNA(Cys) [cytoplasm] + 0.033 Asp-tRNA(Asp) [cytoplasm] + 0.024 Glu-tRNA(Glu) [cytoplasm] + 0.026 Phe-tRNA(Phe) [cytoplasm] + 0.03 Gly-tRNA(Gly) [cytoplasm] + 0.009 His-tRNA(His) [cytoplasm] + 0.023 Ile-tRNA(Ile) [cytoplasm] + 0.025 Lys-tRNA(Lys) [cytoplasm] + 0.035 Leu-tRNA(Leu) [cytoplasm] + 0.008 Met-tRNA(Met) [cytoplasm] + 0.033 Asn-tRNA(Asn) [cytoplasm] + 0.013 Pro-tRNA(Pro) [cytoplasm] + 0.016 Gln-tRNA(Gln) [cytoplasm] + 0.015 Arg-tRNA(Arg) [cytoplasm] + 0.039 Ser-tRNA(Ser) [cytoplasm] + 0.037 Thr-tRNA(Thr) [cytoplasm] + 0.028 Val-tRNA(Val) [cytoplasm] + 0.007 Trp-tRNA(Trp) [cytoplasm] + 0.028 Tyr-tRNA(Tyr) [cytoplasm] + 0.467 ATP [cytoplasm] → 0.029 tRNA(Ala) [cytoplasm] + 0.934 GDP [cytoplasm] + 1.401 phosphate [cytoplasm] + 1.868 H+ [cytoplasm] + 0.009 tRNA(Cys) [cytoplasm] + 0.033 tRNA(Asp) [cytoplasm] + 0.024 tRNA(Glu) [cytoplasm] + 0.026 tRNA(Phe) [cytoplasm] + 0.03 tRNA(Gly) [cytoplasm] + 0.009 tRNA(His) [cytoplasm] + 0.023 tRNA(Ile) [cytoplasm] + 0.025 tRNA(Lys) [cytoplasm] + 0.035 tRNA(Leu) [cytoplasm] + 0.008 tRNA(Met) [cytoplasm] + 0.033 tRNA(Asn) [cytoplasm] + 0.013 tRNA(Pro) [cytoplasm] + 0.016 tRNA(Gln) [cytoplasm] + 0.015 tRNA(Arg) [cytoplasm] + 0.039 tRNA(Ser) [cytoplasm] + 0.037 tRNA(Thr) [cytoplasm] + 0.028 tRNA(Val) [cytoplasm] + 0.007 tRNA(Trp) [cytoplasm] + 0.028 tRNA(Tyr) [cytoplasm] + 0.467 capacity pm_translation [cytoplasm] + 0.467 ADP [cytoplasm] + 0.02335 capacity pm_folding [cytoplasm] + macromolecule YHR215W (P38693) [extracellular] | several | - | - | -
V_EC_ACP1e_iso4: ACP1e_iso4_enzyme concentration (µmol) | macromolecule YHR215W (P38693) [extracellular] + 39.474 fwd efficiency ACP1e_iso4_enzyme [cytoplasm] → 0.467 compartment density for cell [cell] | several | - | PHO12 | -
PROD_YHR216W: production reaction for YHR216W (µmol) | 0.036 Ala-tRNA(Ala) + 1.046 GTP + 1.569 H2O + 0.008 Cys-tRNA(Cys) + 0.026 Asp-tRNA(Asp) + 0.025 Glu-tRNA(Glu) + 0.018 Phe-tRNA(Phe) + 0.053 Gly-tRNA(Gly) + 0.007 His-tRNA(His) + 0.029 Ile-tRNA(Ile) + 0.034 Lys-tRNA(Lys) + 0.05 Leu-tRNA(Leu) + 0.02 Met-tRNA(Met) + 0.029 Asn-tRNA(Asn) + 0.016 Pro-tRNA(Pro) + 0.021 Gln-tRNA(Gln) + 0.023 Arg-tRNA(Arg) + 0.039 Ser-tRNA(Ser) + 0.035 Thr-tRNA(Thr) + 0.04 Val-tRNA(Val) + 0.001 Trp-tRNA(Trp) + 0.013 Tyr-tRNA(Tyr) + 0.001 potassium + 0.523 ATP → 0.036 tRNA(Ala) + 1.046 GDP + 1.569 phosphate + 2.092 H+ + 0.008 tRNA(Cys) + 0.026 tRNA(Asp) + 0.025 tRNA(Glu) + 0.018 tRNA(Phe) + 0.053 tRNA(Gly) + 0.007 tRNA(His) + 0.029 tRNA(Ile) + 0.034 tRNA(Lys) + 0.05 tRNA(Leu) + 0.02 tRNA(Met) + 0.029 tRNA(Asn) + 0.016 tRNA(Pro) + 0.021 tRNA(Gln) + 0.023 tRNA(Arg) + 0.039 tRNA(Ser) + 0.035 tRNA(Thr) + 0.04 tRNA(Val) + 0.001 tRNA(Trp) + 0.013 tRNA(Tyr) + 0.523 capacity pm_translation + 0.523 ADP + 0.02615 capacity pm_folding + macromolecule YHR216W (P38697) | cytoplasm | - | - | -
V_EC_IMPD_iso1: IMPD_iso1_enzyme concentration (µmol) | macromolecule YHR216W (P38697) [cytoplasm] + 9.44901 fwd efficiency IMPD_iso1_enzyme [cytoplasm] → 0.523 compartment density for c [cytoplasm] + 0.523 compartment density for cell [cell] | several | - | IMD2 | -
PROD_YIL002C: production reaction for YIL002C (µmol) | 0.038 Ala-tRNA(Ala) [cytoplasm] + 1.892 GTP [cytoplasm] + 6.622 H2O [cytoplasm] + 0.01 Cys-tRNA(Cys) [cytoplasm] + 0.062 Asp-tRNA(Asp) [cytoplasm] + 0.067 Glu-tRNA(Glu) [cytoplasm] + 0.048 Phe-tRNA(Phe) [cytoplasm] + 0.051 Gly-tRNA(Gly) [cytoplasm] + 0.018 His-tRNA(His) [cytoplasm] + 0.075 Ile-tRNA(Ile) [cytoplasm] + 0.078 Lys-tRNA(Lys) [cytoplasm] + 0.084 Leu-tRNA(Leu) [cytoplasm] + 0.013 Met-tRNA(Met) [cytoplasm] + 0.039 Asn-tRNA(Asn) [cytoplasm] + 0.038 Pro-tRNA(Pro) [cytoplasm] + 0.028 Gln-tRNA(Gln) [cytoplasm] + 0.044 Arg-tRNA(Arg) [cytoplasm] + 0.086 Ser-tRNA(Ser) [cytoplasm] + 0.049 Thr-tRNA(Thr) [cytoplasm] + 0.06 Val-tRNA(Val) [cytoplasm] + 0.013 Trp-tRNA(Trp) [cytoplasm] + 0.045 Tyr-tRNA(Tyr) [cytoplasm] + 0.001 Mg(2+) [cytoplasm] + 4.73 ATP [cytoplasm] + 0.001 GPI anchored protein (1 short and 1 long chain FAs) [endoplasmic reticulum] + 0.002 protein N-glycosylated [cell envelope] → 0.038 tRNA(Ala) [cytoplasm] + 1.892 GDP [cytoplasm] + 6.622 phosphate [cytoplasm] + 7.568 H+ [cytoplasm] + 0.01 tRNA(Cys) [cytoplasm] + 0.062 tRNA(Asp) [cytoplasm] + 0.067 tRNA(Glu) [cytoplasm] + 0.048 tRNA(Phe) [cytoplasm] + 0.051 tRNA(Gly) [cytoplasm] + 0.018 tRNA(His) [cytoplasm] + 0.075 tRNA(Ile) [cytoplasm] + 0.078 tRNA(Lys) [cytoplasm] + 0.084 tRNA(Leu) [cytoplasm] + 0.013 tRNA(Met) [cytoplasm] + 0.039 tRNA(Asn) [cytoplasm] + 0.038 tRNA(Pro) [cytoplasm] + 0.028 tRNA(Gln) [cytoplasm] + 0.044 tRNA(Arg) [cytoplasm] + 0.086 tRNA(Ser) [cytoplasm] + 0.049 tRNA(Thr) [cytoplasm] + 0.06 tRNA(Val) [cytoplasm] + 0.013 tRNA(Trp) [cytoplasm] + 0.045 tRNA(Tyr) [cytoplasm] + 0.946 capacity pm_translation [cytoplasm] + 4.73 ADP [cytoplasm] + 0.0473 capacity pm_folding [cytoplasm] + 0.003 protein [endoplasmic reticulum] + 0.946 capacity pm_secretion [cytoplasm] + macromolecule YIL002C (P40559) [cell envelope] | several | - | - | -
V_EC_r_3203_iso1: r_3203_iso1_enzyme concentration (µmol) | macromolecule YIL002C (P40559) [cell envelope] + 4.32 fwd efficiency r_3203_iso1_enzyme [cytoplasm] → 0.946 compartment density for ce [cell envelope] + 0.946 compartment density for cell [cell] | several | - | INP51 | -
V_EC_r_3199_iso1: r_3199_iso1_enzyme concentration (µmol) | macromolecule YIL002C (P40559) [cell envelope] + 4.32 fwd efficiency r_3199_iso1_enzyme [cytoplasm] → 0.946 compartment density for ce [cell envelope] + 0.946 compartment density for cell [cell] | several | - | INP51 | -
V_EC_r_3194_iso1: r_3194_iso1_enzyme concentration (µmol) | macromolecule YIL002C (P40559) [cell envelope] + 4.32 fwd efficiency r_3194_iso1_enzyme [cytoplasm] → 0.946 compartment density for ce [cell envelope] + 0.946 compartment density for cell [cell] | several | - | INP51 | -
V_EC_r_3205_iso1: r_3205_iso1_enzyme concentration (µmol) | macromolecule YIL002C (P40559) [cell envelope] + 4.32 fwd efficiency r_3205_iso1_enzyme [cytoplasm] → 0.946 compartment density for ce [cell envelope] + 0.946 compartment density for cell [cell] | several | - | INP51 | -
V_EC_r_3198_iso1: r_3198_iso1_enzyme concentration (µmol) | macromolecule YIL002C (P40559) [cell envelope] + 4.32 fwd efficiency r_3198_iso1_enzyme [cytoplasm] → 0.946 compartment density for ce [cell envelope] + 0.946 compartment density for cell [cell] | several | - | INP51 | -
V_EC_r_3200_iso1: r_3200_iso1_enzyme concentration (µmol) | macromolecule YIL002C (P40559) [cell envelope] + 4.32 fwd efficiency r_3200_iso1_enzyme [cytoplasm] → 0.946 compartment density for ce [cell envelope] + 0.946 compartment density for cell [cell] | several | - | INP51 | -
V_EC_r_3204_iso1: r_3204_iso1_enzyme concentration (µmol) | macromolecule YIL002C (P40559) [cell envelope] + 4.32 fwd efficiency r_3204_iso1_enzyme [cytoplasm] → 0.946 compartment density for ce [cell envelope] + 0.946 compartment density for cell [cell] | several | - | INP51 | -
V_EC_r_3195_iso1: r_3195_iso1_enzyme concentration (µmol) | macromolecule YIL002C (P40559) [cell envelope] + 4.32 fwd efficiency r_3195_iso1_enzyme [cytoplasm] → 0.946 compartment density for ce [cell envelope] + 0.946 compartment density for cell [cell] | several | - | INP51 | -
V_EC_r_3202_iso1: r_3202_iso1_enzyme concentration (µmol) | macromolecule YIL002C (P40559) [cell envelope] + 4.32 fwd efficiency r_3202_iso1_enzyme [cytoplasm] → 0.946 compartment density for ce [cell envelope] + 0.946 compartment density for cell [cell] | several | - | INP51 | -
V_EC_r_3206_iso1: r_3206_iso1_enzyme concentration (µmol) | macromolecule YIL002C (P40559) [cell envelope] + 4.32 fwd efficiency r_3206_iso1_enzyme [cytoplasm] → 0.946 compartment density for ce [cell envelope] + 0.946 compartment density for cell [cell] | several | - | INP51 | -
V_EC_r_3201_iso1: r_3201_iso1_enzyme concentration (µmol) | macromolecule YIL002C (P40559) [cell envelope] + 4.32 fwd efficiency r_3201_iso1_enzyme [cytoplasm] → 0.946 compartment density for ce [cell envelope] + 0.946 compartment density for cell [cell] | several | - | INP51 | -
V_EC_r_3196_iso1: r_3196_iso1_enzyme concentration (µmol) | macromolecule YIL002C (P40559) [cell envelope] + 4.32 fwd efficiency r_3196_iso1_enzyme [cytoplasm] → 0.946 compartment density for ce [cell envelope] + 0.946 compartment density for cell [cell] | several | - | INP51 | -
V_EC_r_3197_iso1: r_3197_iso1_enzyme concentration (µmol) | macromolecule YIL002C (P40559) [cell envelope] + 4.32 fwd efficiency r_3197_iso1_enzyme [cytoplasm] → 0.946 compartment density for ce [cell envelope] + 0.946 compartment density for cell [cell] | several | - | INP51 | -
V_EC_r_3207_iso1: r_3207_iso1_enzyme concentration (µmol) | macromolecule YIL002C (P40559) [cell envelope] + 4.32 fwd efficiency r_3207_iso1_enzyme [cytoplasm] → 0.946 compartment density for ce [cell envelope] + 0.946 compartment density for cell [cell] | several | - | INP51 | -
V_EC_r_3193_iso1: r_3193_iso1_enzyme concentration (µmol) | macromolecule YIL002C (P40559) [cell envelope] + 4.32 fwd efficiency r_3193_iso1_enzyme [cytoplasm] → 0.946 compartment density for ce [cell envelope] + 0.946 compartment density for cell [cell] | several | - | INP51 | -
V_EC_r_3192_iso1: r_3192_iso1_enzyme concentration (µmol) | macromolecule YIL002C (P40559) [cell envelope] + 4.32 fwd efficiency r_3192_iso1_enzyme [cytoplasm] → 0.946 compartment density for ce [cell envelope] + 0.946 compartment density for cell [cell] | several | - | INP51 | -
PROD_YIL006W: production reaction for YIL006W (µmol) | 0.025 Ala-tRNA(Ala) [cytoplasm] + 0.746 GTP [cytoplasm] + 1.492 H2O [cytoplasm] + 0.005 Cys-tRNA(Cys) [cytoplasm] + 0.011 Asp-tRNA(Asp) [cytoplasm] + 0.018 Glu-tRNA(Glu) [cytoplasm] + 0.024 Phe-tRNA(Phe) [cytoplasm] + 0.022 Gly-tRNA(Gly) [cytoplasm] + 0.01 His-tRNA(His) [cytoplasm] + 0.027 Ile-tRNA(Ile) [cytoplasm] + 0.016 Lys-tRNA(Lys) [cytoplasm] + 0.039 Leu-tRNA(Leu) [cytoplasm] + 0.009 Met-tRNA(Met) [cytoplasm] + 0.013 Asn-tRNA(Asn) [cytoplasm] + 0.021 Pro-tRNA(Pro) [cytoplasm] + 0.017 Gln-tRNA(Gln) [cytoplasm] + 0.018 Arg-tRNA(Arg) [cytoplasm] + 0.031 Ser-tRNA(Ser) [cytoplasm] + 0.028 Thr-tRNA(Thr) [cytoplasm] + 0.02 Val-tRNA(Val) [cytoplasm] + 0.003 Trp-tRNA(Trp) [cytoplasm] + 0.016 Tyr-tRNA(Tyr) [cytoplasm] + 0.746 ATP [cytoplasm] + 0.373 ATP [mitochondrion] + 0.373 H2O [mitochondrion] → 0.025 tRNA(Ala) [cytoplasm] + 0.746 GDP [cytoplasm] + 1.492 phosphate [cytoplasm] + 1.865 H+ [cytoplasm] + 0.005 tRNA(Cys) [cytoplasm] + 0.011 tRNA(Asp) [cytoplasm] + 0.018 tRNA(Glu) [cytoplasm] + 0.024 tRNA(Phe) [cytoplasm] + 0.022 tRNA(Gly) [cytoplasm] + 0.01 tRNA(His) [cytoplasm] + 0.027 tRNA(Ile) [cytoplasm] + 0.016 tRNA(Lys) [cytoplasm] + 0.039 tRNA(Leu) [cytoplasm] + 0.009 tRNA(Met) [cytoplasm] + 0.013 tRNA(Asn) [cytoplasm] + 0.021 tRNA(Pro) [cytoplasm] + 0.017 tRNA(Gln) [cytoplasm] + 0.018 tRNA(Arg) [cytoplasm] + 0.031 tRNA(Ser) [cytoplasm] + 0.028 tRNA(Thr) [cytoplasm] + 0.02 tRNA(Val) [cytoplasm] + 0.003 tRNA(Trp) [cytoplasm] + 0.016 tRNA(Tyr) [cytoplasm] + 0.373 capacity pm_translation [cytoplasm] + 0.746 ADP [cytoplasm] + 0.01865 capacity pm_folding [cytoplasm] + 0.01865 capacity pm_tom_translocation [cytoplasm] + 0.373 ADP [mitochondrion] + 0.373 phosphate [mitochondrion] + 0.373 H+ [mitochondrion] + 0.01865 capacity pm_tim22_translocation [cytoplasm] + macromolecule YIL006W (P40556) [mitochondrial membrane] | several | - | - | -
V_EC_r_1231: r_1231_enzyme concentration (µmol) | macromolecule YIL006W (P40556) [mitochondrial membrane] + 45 fwd efficiency r_1231_enzyme [cytoplasm] → 0.373 compartment density for mm [mitochondrial membrane] + 0.373 compartment density for cell [cell] | several | - | YIA6 | -
V_EC_r_1232: r_1232_enzyme concentration (µmol) | macromolecule YIL006W (P40556) [mitochondrial membrane] + 45 fwd efficiency r_1232_enzyme [cytoplasm] → 0.373 compartment density for mm [mitochondrial membrane] + 0.373 compartment density for cell [cell] | several | - | YIA6 | -
V_EC_r_1230: r_1230_enzyme concentration (µmol) | macromolecule YIL006W (P40556) [mitochondrial membrane] + 45 fwd efficiency r_1230_enzyme [cytoplasm] → 0.373 compartment density for mm [mitochondrial membrane] + 0.373 compartment density for cell [cell] | several | - | YIA6 | -
V_EC_NADtm_iso2: NADtm_iso2_enzyme concentration (µmol) | macromolecule YIL006W (P40556) [mitochondrial membrane] + 45 fwd efficiency NADtm_iso2_enzyme [cytoplasm] → 0.373 compartment density for mm [mitochondrial membrane] + 0.373 compartment density for cell [cell] | several | - | YIA6 | -
PROD_YIL009W: production reaction for YIL009W (µmol) | 0.045 Ala-tRNA(Ala) + 1.388 GTP + 2.082 H2O + 0.01 Cys-tRNA(Cys) + 0.029 Asp-tRNA(Asp) + 0.049 Glu-tRNA(Glu) + 0.028 Phe-tRNA(Phe) + 0.051 Gly-tRNA(Gly) + 0.016 His-tRNA(His) + 0.056 Ile-tRNA(Ile) + 0.067 Lys-tRNA(Lys) + 0.052 Leu-tRNA(Leu) + 0.018 Met-tRNA(Met) + 0.029 Asn-tRNA(Asn) + 0.028 Pro-tRNA(Pro) + 0.013 Gln-tRNA(Gln) + 0.028 Arg-tRNA(Arg) + 0.044 Ser-tRNA(Ser) + 0.034 Thr-tRNA(Thr) + 0.059 Val-tRNA(Val) + 0.011 Trp-tRNA(Trp) + 0.027 Tyr-tRNA(Tyr) + 0.001 Mg(2+) + 0.694 ATP → 0.045 tRNA(Ala) + 1.388 GDP + 2.082 phosphate + 2.776 H+ + 0.01 tRNA(Cys) + 0.029 tRNA(Asp) + 0.049 tRNA(Glu) + 0.028 tRNA(Phe) + 0.051 tRNA(Gly) + 0.016 tRNA(His) + 0.056 tRNA(Ile) + 0.067 tRNA(Lys) + 0.052 tRNA(Leu) + 0.018 tRNA(Met) + 0.029 tRNA(Asn) + 0.028 tRNA(Pro) + 0.013 tRNA(Gln) + 0.028 tRNA(Arg) + 0.044 tRNA(Ser) + 0.034 tRNA(Thr) + 0.059 tRNA(Val) + 0.011 tRNA(Trp) + 0.027 tRNA(Tyr) + 0.694 capacity pm_translation + 0.694 ADP + 0.0347 capacity pm_folding + macromolecule YIL009W (P39002) | cytoplasm | - | - | -
V_EC_r_2210: r_2210_enzyme concentration (µmol) | macromolecule YIL009W (P39002) [cytoplasm] + 6.156 fwd efficiency r_2210_enzyme [cytoplasm] + 6.156 rev efficiency r_2210_enzyme [cytoplasm] → 0.694 compartment density for c [cytoplasm] + 0.694 compartment density for cell [cell] | several | - | FAA3 | -
V_EC_FACOAL1821_iso2: FACOAL1821_iso2_enzyme concentration (µmol) | macromolecule YIL009W (P39002) [cytoplasm] + 6.156 fwd efficiency FACOAL1821_iso2_enzyme [cytoplasm] → 0.694 compartment density for c [cytoplasm] + 0.694 compartment density for cell [cell] | several | - | FAA3 | -
V_EC_r_4679_iso2: r_4679_iso2_enzyme concentration (µmol) | macromolecule YIL009W (P39002) [cytoplasm] + 9.882 fwd efficiency r_4679_iso2_enzyme [cytoplasm] + 9.882 rev efficiency r_4679_iso2_enzyme [cytoplasm] → 0.694 compartment density for c [cytoplasm] + 0.694 compartment density for cell [cell] | several | - | FAA3 | -
V_EC_r_2211: r_2211_enzyme concentration (µmol) | macromolecule YIL009W (P39002) [cytoplasm] + 6.156 fwd efficiency r_2211_enzyme [cytoplasm] + 6.156 rev efficiency r_2211_enzyme [cytoplasm] → 0.694 compartment density for c [cytoplasm] + 0.694 compartment density for cell [cell] | several | - | FAA3 | -
V_EC_r_2212: r_2212_enzyme concentration (µmol) | macromolecule YIL009W (P39002) [cytoplasm] + 1.674 fwd efficiency r_2212_enzyme [cytoplasm] + 1.674 rev efficiency r_2212_enzyme [cytoplasm] → 0.694 compartment density for c [cytoplasm] + 0.694 compartment density for cell [cell] | several | - | FAA3 | -
V_EC_r_2209: r_2209_enzyme concentration (µmol) | macromolecule YIL009W (P39002) [cytoplasm] + 6.156 fwd efficiency r_2209_enzyme [cytoplasm] + 6.156 rev efficiency r_2209_enzyme [cytoplasm] → 0.694 compartment density for c [cytoplasm] + 0.694 compartment density for cell [cell] | several | - | FAA3 | -
PROD_YIL010W: production reaction for YIL010W (µmol) | 0.014 Ala-tRNA(Ala) [cytoplasm] + 0.43 GTP [cytoplasm] + 0.645 H2O [cytoplasm] + 0.002 Cys-tRNA(Cys) [cytoplasm] + 0.01 Asp-tRNA(Asp) [cytoplasm] + 0.019 Glu-tRNA(Glu) [cytoplasm] + 0.01 Phe-tRNA(Phe) [cytoplasm] + 0.01 Gly-tRNA(Gly) [cytoplasm] + 0.003 His-tRNA(His) [cytoplasm] + 0.012 Ile-tRNA(Ile) [cytoplasm] + 0.025 Lys-tRNA(Lys) [cytoplasm] + 0.018 Leu-tRNA(Leu) [cytoplasm] + 0.002 Met-tRNA(Met) [cytoplasm] + 0.011 Asn-tRNA(Asn) [cytoplasm] + 0.012 Pro-tRNA(Pro) [cytoplasm] + 0.007 Gln-tRNA(Gln) [cytoplasm] + 0.012 Arg-tRNA(Arg) [cytoplasm] + 0.02 Ser-tRNA(Ser) [cytoplasm] + 0.008 Thr-tRNA(Thr) [cytoplasm] + 0.016 Val-tRNA(Val) [cytoplasm] + 0.004 Tyr-tRNA(Tyr) [cytoplasm] + 0.215 ATP [cytoplasm] → 0.014 tRNA(Ala) [cytoplasm] + 0.43 GDP [cytoplasm] + 0.645 phosphate [cytoplasm] + 0.86 H+ [cytoplasm] + 0.002 tRNA(Cys) [cytoplasm] + 0.01 tRNA(Asp) [cytoplasm] + 0.019 tRNA(Glu) [cytoplasm] + 0.01 tRNA(Phe) [cytoplasm] + 0.01 tRNA(Gly) [cytoplasm] + 0.003 tRNA(His) [cytoplasm] + 0.012 tRNA(Ile) [cytoplasm] + 0.025 tRNA(Lys) [cytoplasm] + 0.018 tRNA(Leu) [cytoplasm] + 0.002 tRNA(Met) [cytoplasm] + 0.011 tRNA(Asn) [cytoplasm] + 0.012 tRNA(Pro) [cytoplasm] + 0.007 tRNA(Gln) [cytoplasm] + 0.012 tRNA(Arg) [cytoplasm] + 0.02 tRNA(Ser) [cytoplasm] + 0.008 tRNA(Thr) [cytoplasm] + 0.016 tRNA(Val) [cytoplasm] + 0.004 tRNA(Tyr) [cytoplasm] + 0.215 capacity pm_translation [cytoplasm] + 0.215 ADP [cytoplasm] + 0.01075 capacity pm_folding [cytoplasm] + macromolecule YIL010W (P40553) [nucleus] | several | - | - | -
V_EC_THIORDXni: THIORDXni_enzyme concentration (µmol) | macromolecule YIL010W (P40553) [nucleus] + 22.824 fwd efficiency THIORDXni_enzyme [cytoplasm] → 0.215 compartment density for n [nucleus] + 0.215 compartment density for cell [cell] | several | - | DOT5 | -
PROD_YIL013C: production reaction for YIL013C (µmol) | 0.08 Ala-tRNA(Ala) [cytoplasm] + 2.822 GTP [cytoplasm] + 9.877 H2O [cytoplasm] + 0.033 Cys-tRNA(Cys) [cytoplasm] + 0.067 Asp-tRNA(Asp) [cytoplasm] + 0.069 Glu-tRNA(Glu) [cytoplasm] + 0.098 Phe-tRNA(Phe) [cytoplasm] + 0.069 Gly-tRNA(Gly) [cytoplasm] + 0.035 His-tRNA(His) [cytoplasm] + 0.098 Ile-tRNA(Ile) [cytoplasm] + 0.076 Lys-tRNA(Lys) [cytoplasm] + 0.143 Leu-tRNA(Leu) [cytoplasm] + 0.032 Met-tRNA(Met) [cytoplasm] + 0.071 Asn-tRNA(Asn) [cytoplasm] + 0.052 Pro-tRNA(Pro) [cytoplasm] + 0.051 Gln-tRNA(Gln) [cytoplasm] + 0.05 Arg-tRNA(Arg) [cytoplasm] + 0.124 Ser-tRNA(Ser) [cytoplasm] + 0.086 Thr-tRNA(Thr) [cytoplasm] + 0.092 Val-tRNA(Val) [cytoplasm] + 0.02 Trp-tRNA(Trp) [cytoplasm] + 0.065 Tyr-tRNA(Tyr) [cytoplasm] + 7.055 ATP [cytoplasm] + 0.001 GPI anchored protein (1 short and 1 long chain FAs) [endoplasmic reticulum] + 0.002 protein N-glycosylated [cell envelope] → 0.08 tRNA(Ala) [cytoplasm] + 2.822 GDP [cytoplasm] + 9.877 phosphate [cytoplasm] + 11.288 H+ [cytoplasm] + 0.033 tRNA(Cys) [cytoplasm] + 0.067 tRNA(Asp) [cytoplasm] + 0.069 tRNA(Glu) [cytoplasm] + 0.098 tRNA(Phe) [cytoplasm] + 0.069 tRNA(Gly) [cytoplasm] + 0.035 tRNA(His) [cytoplasm] + 0.098 tRNA(Ile) [cytoplasm] + 0.076 tRNA(Lys) [cytoplasm] + 0.143 tRNA(Leu) [cytoplasm] + 0.032 tRNA(Met) [cytoplasm] + 0.071 tRNA(Asn) [cytoplasm] + 0.052 tRNA(Pro) [cytoplasm] + 0.051 tRNA(Gln) [cytoplasm] + 0.05 tRNA(Arg) [cytoplasm] + 0.124 tRNA(Ser) [cytoplasm] + 0.086 tRNA(Thr) [cytoplasm] + 0.092 tRNA(Val) [cytoplasm] + 0.02 tRNA(Trp) [cytoplasm] + 0.065 tRNA(Tyr) [cytoplasm] + 1.411 capacity pm_translation [cytoplasm] + 7.055 ADP [cytoplasm] + 0.07055 capacity pm_folding [cytoplasm] + 0.003 protein [endoplasmic reticulum] + 1.411 capacity pm_secretion [cytoplasm] + macromolecule YIL013C (P40550) [cell envelope] | several | - | - | -
V_EC_EPISTt_iso1: EPISTt_iso1_enzyme concentration (µmol) | macromolecule YIL013C (P40550) [cell envelope] + 45 rev efficiency EPISTt_iso1_enzyme [cytoplasm] → 1.411 compartment density for ce [cell envelope] + 1.411 compartment density for cell [cell] | several | - | PDR11 | -
V_EC_tx_zymst_e2ce_iso1: tx_zymst_e2ce_iso1_enzyme concentration (µmol) | macromolecule YIL013C (P40550) [cell envelope] + 45 fwd efficiency tx_zymst_e2ce_iso1_enzyme [cytoplasm] + 45 rev efficiency tx_zymst_e2ce_iso1_enzyme [cytoplasm] → 1.411 compartment density for ce [cell envelope] + 1.411 compartment density for cell [cell] | several | - | PDR11 | -
V_EC_tx_zymst_ce2c_iso1: tx_zymst_ce2c_iso1_enzyme concentration (µmol) | macromolecule YIL013C (P40550) [cell envelope] + 45 fwd efficiency tx_zymst_ce2c_iso1_enzyme [cytoplasm] + 45 rev efficiency tx_zymst_ce2c_iso1_enzyme [cytoplasm] → 1.411 compartment density for ce [cell envelope] + 1.411 compartment density for cell [cell] | several | - | PDR11 | -
V_EC_FECOSTt_iso1: FECOSTt_iso1_enzyme concentration (µmol) | macromolecule YIL013C (P40550) [cell envelope] + 45 rev efficiency FECOSTt_iso1_enzyme [cytoplasm] → 1.411 compartment density for ce [cell envelope] + 1.411 compartment density for cell [cell] | several | - | PDR11 | -
V_EC_LANOSTt_iso1: LANOSTt_iso1_enzyme concentration (µmol) | macromolecule YIL013C (P40550) [cell envelope] + 45 rev efficiency LANOSTt_iso1_enzyme [cytoplasm] → 1.411 compartment density for ce [cell envelope] + 1.411 compartment density for cell [cell] | several | - | PDR11 | -
V_EC_tx_fecost_ce2c_iso1: tx_fecost_ce2c_iso1_enzyme concentration (µmol) | macromolecule YIL013C (P40550) [cell envelope] + 45 fwd efficiency tx_fecost_ce2c_iso1_enzyme [cytoplasm] + 45 rev efficiency tx_fecost_ce2c_iso1_enzyme [cytoplasm] → 1.411 compartment density for ce [cell envelope] + 1.411 compartment density for cell [cell] | several | - | PDR11 | -
V_EC_tx_ergst_ce2c_iso1: tx_ergst_ce2c_iso1_enzyme concentration (µmol) | macromolecule YIL013C (P40550) [cell envelope] + 45 fwd efficiency tx_ergst_ce2c_iso1_enzyme [cytoplasm] + 45 rev efficiency tx_ergst_ce2c_iso1_enzyme [cytoplasm] → 1.411 compartment density for ce [cell envelope] + 1.411 compartment density for cell [cell] | several | - | PDR11 | -
V_EC_ERGSTt_iso1: ERGSTt_iso1_enzyme concentration (µmol) | macromolecule YIL013C (P40550) [cell envelope] + 45 rev efficiency ERGSTt_iso1_enzyme [cytoplasm] → 1.411 compartment density for ce [cell envelope] + 1.411 compartment density for cell [cell] | several | - | PDR11 | -
PROD_YIL020C: production reaction for YIL020C (µmol) | 0.011 Ala-tRNA(Ala) + 0.522 GTP + 0.783 H2O + 0.008 Cys-tRNA(Cys) + 0.023 Asp-tRNA(Asp) + 0.017 Glu-tRNA(Glu) + 0.011 Phe-tRNA(Phe) + 0.022 Gly-tRNA(Gly) + 0.006 His-tRNA(His) + 0.012 Ile-tRNA(Ile) + 0.024 Lys-tRNA(Lys) + 0.03 Leu-tRNA(Leu) + 0.002 Met-tRNA(Met) + 0.011 Asn-tRNA(Asn) + 0.004 Pro-tRNA(Pro) + 0.01 Gln-tRNA(Gln) + 0.01 Arg-tRNA(Arg) + 0.013 Ser-tRNA(Ser) + 0.015 Thr-tRNA(Thr) + 0.019 Val-tRNA(Val) + 0.007 Trp-tRNA(Trp) + 0.006 Tyr-tRNA(Tyr) + 0.261 ATP → 0.011 tRNA(Ala) + 0.522 GDP + 0.783 phosphate + 1.044 H+ + 0.008 tRNA(Cys) + 0.023 tRNA(Asp) + 0.017 tRNA(Glu) + 0.011 tRNA(Phe) + 0.022 tRNA(Gly) + 0.006 tRNA(His) + 0.012 tRNA(Ile) + 0.024 tRNA(Lys) + 0.03 tRNA(Leu) + 0.002 tRNA(Met) + 0.011 tRNA(Asn) + 0.004 tRNA(Pro) + 0.01 tRNA(Gln) + 0.01 tRNA(Arg) + 0.013 tRNA(Ser) + 0.015 tRNA(Thr) + 0.019 tRNA(Val) + 0.007 tRNA(Trp) + 0.006 tRNA(Tyr) + 0.261 capacity pm_translation + 0.261 ADP + 0.01305 capacity pm_folding + macromolecule YIL020C (P40545) | cytoplasm | - | - | -
V_EC_PRMICI: PRMICI_enzyme concentration (µmol) | macromolecule YIL020C (P40545) [cytoplasm] + 197.715 fwd efficiency PRMICI_enzyme [cytoplasm] → 0.261 compartment density for c [cytoplasm] + 0.261 compartment density for cell [cell] | several | - | HIS6 | -
PROD_YIL021W: production reaction for YIL021W (µmol) | 0.024 Ala-tRNA(Ala) [cytoplasm] + 0.636 GTP [cytoplasm] + 0.954 H2O [cytoplasm] + 0.007 Cys-tRNA(Cys) [cytoplasm] + 0.026 Asp-tRNA(Asp) [cytoplasm] + 0.025 Glu-tRNA(Glu) [cytoplasm] + 0.008 Phe-tRNA(Phe) [cytoplasm] + 0.02 Gly-tRNA(Gly) [cytoplasm] + 0.005 His-tRNA(His) [cytoplasm] + 0.018 Ile-tRNA(Ile) [cytoplasm] + 0.02 Lys-tRNA(Lys) [cytoplasm] + 0.023 Leu-tRNA(Leu) [cytoplasm] + 0.011 Met-tRNA(Met) [cytoplasm] + 0.02 Asn-tRNA(Asn) [cytoplasm] + 0.012 Pro-tRNA(Pro) [cytoplasm] + 0.015 Gln-tRNA(Gln) [cytoplasm] + 0.008 Arg-tRNA(Arg) [cytoplasm] + 0.023 Ser-tRNA(Ser) [cytoplasm] + 0.015 Thr-tRNA(Thr) [cytoplasm] + 0.023 Val-tRNA(Val) [cytoplasm] + 0.005 Trp-tRNA(Trp) [cytoplasm] + 0.01 Tyr-tRNA(Tyr) [cytoplasm] + 0.318 ATP [cytoplasm] → 0.024 tRNA(Ala) [cytoplasm] + 0.636 GDP [cytoplasm] + 0.954 phosphate [cytoplasm] + 1.272 H+ [cytoplasm] + 0.007 tRNA(Cys) [cytoplasm] + 0.026 tRNA(Asp) [cytoplasm] + 0.025 tRNA(Glu) [cytoplasm] + 0.008 tRNA(Phe) [cytoplasm] + 0.02 tRNA(Gly) [cytoplasm] + 0.005 tRNA(His) [cytoplasm] + 0.018 tRNA(Ile) [cytoplasm] + 0.02 tRNA(Lys) [cytoplasm] + 0.023 tRNA(Leu) [cytoplasm] + 0.011 tRNA(Met) [cytoplasm] + 0.02 tRNA(Asn) [cytoplasm] + 0.012 tRNA(Pro) [cytoplasm] + 0.015 tRNA(Gln) [cytoplasm] + 0.008 tRNA(Arg) [cytoplasm] + 0.023 tRNA(Ser) [cytoplasm] + 0.015 tRNA(Thr) [cytoplasm] + 0.023 tRNA(Val) [cytoplasm] + 0.005 tRNA(Trp) [cytoplasm] + 0.01 tRNA(Tyr) [cytoplasm] + 0.318 capacity pm_translation [cytoplasm] + 0.318 ADP [cytoplasm] + 0.0159 capacity pm_folding [cytoplasm] + macromolecule YIL021W (P16370) [nucleus] | several | - | - | -
PROD_YIL022W: production reaction for YIL022W (µmol) | 0.033 Ala-tRNA(Ala) + 0.862 GTP + 1.293 H2O + 0.001 Cys-tRNA(Cys) + 0.02 Asp-tRNA(Asp) + 0.041 Glu-tRNA(Glu) + 0.019 Phe-tRNA(Phe) + 0.028 Gly-tRNA(Gly) + 0.004 His-tRNA(His) + 0.024 Ile-tRNA(Ile) + 0.043 Lys-tRNA(Lys) + 0.028 Leu-tRNA(Leu) + 0.006 Met-tRNA(Met) + 0.012 Asn-tRNA(Asn) + 0.01 Pro-tRNA(Pro) + 0.018 Gln-tRNA(Gln) + 0.032 Arg-tRNA(Arg) + 0.034 Ser-tRNA(Ser) + 0.031 Thr-tRNA(Thr) + 0.029 Val-tRNA(Val) + 0.005 Trp-tRNA(Trp) + 0.013 Tyr-tRNA(Tyr) + 0.431 ATP → 0.033 tRNA(Ala) + 0.862 GDP + 1.293 phosphate + 1.724 H+ + 0.001 tRNA(Cys) + 0.02 tRNA(Asp) + 0.041 tRNA(Glu) + 0.019 tRNA(Phe) + 0.028 tRNA(Gly) + 0.004 tRNA(His) + 0.024 tRNA(Ile) + 0.043 tRNA(Lys) + 0.028 tRNA(Leu) + 0.006 tRNA(Met) + 0.012 tRNA(Asn) + 0.01 tRNA(Pro) + 0.018 tRNA(Gln) + 0.032 tRNA(Arg) + 0.034 tRNA(Ser) + 0.031 tRNA(Thr) + 0.029 tRNA(Val) + 0.005 tRNA(Trp) + 0.013 tRNA(Tyr) + 0.431 capacity pm_translation + 0.431 ADP + 0.02155 capacity pm_folding + macromolecule YIL022W (Q01852) | cytoplasm | - | - | -
PROD_YIL023C: production reaction for YIL023C (µmol) | 0.029 Ala-tRNA(Ala) [cytoplasm] + 0.692 GTP [cytoplasm] + 1.038 H2O [cytoplasm] + 0.004 Cys-tRNA(Cys) [cytoplasm] + 0.011 Asp-tRNA(Asp) [cytoplasm] + 0.011 Glu-tRNA(Glu) [cytoplasm] + 0.022 Phe-tRNA(Phe) [cytoplasm] + 0.025 Gly-tRNA(Gly) [cytoplasm] + 0.02 His-tRNA(His) [cytoplasm] + 0.029 Ile-tRNA(Ile) [cytoplasm] + 0.011 Lys-tRNA(Lys) [cytoplasm] + 0.041 Leu-tRNA(Leu) [cytoplasm] + 0.01 Met-tRNA(Met) [cytoplasm] + 0.012 Asn-tRNA(Asn) [cytoplasm] + 0.011 Pro-tRNA(Pro) [cytoplasm] + 0.011 Gln-tRNA(Gln) [cytoplasm] + 0.007 Arg-tRNA(Arg) [cytoplasm] + 0.039 Ser-tRNA(Ser) [cytoplasm] + 0.021 Thr-tRNA(Thr) [cytoplasm] + 0.024 Val-tRNA(Val) [cytoplasm] + 0.002 Trp-tRNA(Trp) [cytoplasm] + 0.006 Tyr-tRNA(Tyr) [cytoplasm] + 0.346 ATP [cytoplasm] → 0.029 tRNA(Ala) [cytoplasm] + 0.692 GDP [cytoplasm] + 1.038 phosphate [cytoplasm] + 1.384 H+ [cytoplasm] + 0.004 tRNA(Cys) [cytoplasm] + 0.011 tRNA(Asp) [cytoplasm] + 0.011 tRNA(Glu) [cytoplasm] + 0.022 tRNA(Phe) [cytoplasm] + 0.025 tRNA(Gly) [cytoplasm] + 0.02 tRNA(His) [cytoplasm] + 0.029 tRNA(Ile) [cytoplasm] + 0.011 tRNA(Lys) [cytoplasm] + 0.041 tRNA(Leu) [cytoplasm] + 0.01 tRNA(Met) [cytoplasm] + 0.012 tRNA(Asn) [cytoplasm] + 0.011 tRNA(Pro) [cytoplasm] + 0.011 tRNA(Gln) [cytoplasm] + 0.007 tRNA(Arg) [cytoplasm] + 0.039 tRNA(Ser) [cytoplasm] + 0.021 tRNA(Thr) [cytoplasm] + 0.024 tRNA(Val) [cytoplasm] + 0.002 tRNA(Trp) [cytoplasm] + 0.006 tRNA(Tyr) [cytoplasm] + 0.346 capacity pm_translation [cytoplasm] + 0.346 ADP [cytoplasm] + 0.0173 capacity pm_folding [cytoplasm] + macromolecule YIL023C (P40544) [endoplasmic reticulum] | several | - | - | -
V_EC_tx_zn2_c2er: tx_zn2_c2er_enzyme concentration (µmol) | macromolecule YIL023C (P40544) [endoplasmic reticulum] + 45 fwd efficiency tx_zn2_c2er_enzyme [cytoplasm] + 45 rev efficiency tx_zn2_c2er_enzyme [cytoplasm] → 0.346 compartment density for er [endoplasmic reticulum] + 0.346 compartment density for cell [cell] | several | - | YKE4 | -